One subsystem of Model Exported from COBRA Toolbox (Porthmeus/MeMoMe), a genome-scale metabolic model of an organism or community that the file does not name: 6 reactions.

reaction | equation | compartment | EC | gene rule | PMID
IMP 1,2-hydrolase (decyclizing) | H2O + IMP <=> FAICAR | cytosol | 2.1.2.3, 3.5.4.10 | - | -
10-Formyltetrahydrofolate:5'-phosphoribosyl-5-amino-4- | 10-Formyltetrahydrofolate + AICAR <=> Tetrahydrofolate + FAICAR | cytosol | 2.1.2.3 | - | -
NCAIR synthetase and NCAIR mutase | ATP + AIR + H2CO3 => H+ + ADP + Phosphate + 5'-Phosphoribosyl-4-carboxy-5-aminoimidazole | cytosol | - | - | -
1-(5-Phosphoribosyl)-5-amino-4-carboxyimidazole:L-aspartate ligase | ATP + 5'-Phosphoribosyl-4-carboxy-5-aminoimidazole + L-Aspartate => 2 H+ + ADP + Phosphate + SAICAR | cytosol | 6.3.2.6 | - | -
1-(5'-Phosphoribosyl)-5-amino-4-(N-succinocarboxamide)-imidazole | SAICAR <=> Fumarate + AICAR | cytosol | 4.3.2.2 | - | -
1-(5-Phospho-D-ribosyl)-5-amino-4-imidazolecarboxylate carboxy-lyase | AIR + CO2 => H+ + 5'-Phosphoribosyl-4-carboxy-5-aminoimidazole | cytosol | 4.1.1.21 | - | -

Subsystem: -phosphate biosynthesis I